One subsystem of Prevotella melaninogenica ATCC 25845 (Bhagyasri20/ScRNA_seq), a genome-scale metabolic model of Prevotella melaninogenica ATCC 25845: 44 reactions and 27 genes.
The model file names no subsystems; reactions are grouped by the subsystem or pathway that their identifiers have in BiGG, VMH, KEGG or MetaCyc, so a group may be only a fragment of its pathway.

- Ethanolamine => Acetaldehyde + Ammonium in the cytosol. Ethanolamine ammonia-lyase (EC 4.3.1.7), encoded by g.2241.peg.457.
- But-2-enoyl-ACP + H+ + NADH => Butyryl-ACP (n-C4:0ACP) + NAD+ in the cytosol. Enoyl-[acyl-carrier-protein] reductase (NADH) (n-C4:0) (EC 2.3.1.-), encoded by g.2241.peg.15.
- Butyryl-ACP (n-C4:0ACP) + H+ + Malonyl-[acyl-carrier protein] => 3-oxohexanoyl-ACP + Acyl carrier protein + CO2 in the cytosol. 3-oxoacyl-[acyl-carrier-protein] synthase (n-C6:0) (EC 2.3.1.86), encoded by g.2241.peg.1441 and g.2241.peg.44.
- 3-oxohexanoyl-ACP + H+ + NADPH <=> R-3-Hydroxyhexanoyl-ACP + NADP+ in the cytosol. 3-oxoacyl-[acyl-carrier-protein] reductase (n-C6:0) (EC 1.1.1.100, 2.3.1.-, 2.3.1.85), encoded by g.2241.peg.167 or g.2241.peg.747.
- Acetoacetyl-ACP + H+ + NADPH <=> (R)-3-hydroxybutanoyl-ACP + NADP+ in the cytosol. 3-oxoacyl-[acyl-carrier-protein] reductase (n-C4:0) (EC 1.1.1.100), encoded by g.2241.peg.167 or g.2241.peg.747.
- H+ + NADH + (2E)-decenoyl-ACP => Decanoyl-ACP (n-C10:0ACP) + NAD+ in the cytosol. Enoyl-[acyl-carrier-protein] reductase (NADH) (n-C10:0) (EC 2.3.1.-), encoded by g.2241.peg.15.
- Decanoyl-ACP (n-C10:0ACP) + H+ + Malonyl-[acyl-carrier protein] => 3-oxododecanoyl-ACP + Acyl carrier protein + CO2 in the cytosol. 3-oxoacyl-[acyl-carrier-protein] synthase (n-C12:0) (EC 2.3.1.86), encoded by g.2241.peg.44 and g.2241.peg.1441.
- 3-oxododecanoyl-ACP + H+ + NADPH <=> R-3-Hydroxydodecanoyl-ACP + NADP+ in the cytosol. 3-oxoacyl-[acyl-carrier-protein] reductase (n-C12:0) (EC 1.1.1.100, 2.3.1.-, 2.3.1.85), encoded by g.2241.peg.167 or g.2241.peg.747.
- H+ + NADH + (2E)-dodecenoyl-ACP => Dodecanoyl-ACP (n-C12:0ACP) + NAD+ in the cytosol. Enoyl-[acyl-carrier-protein] reductase (NADH) (n-C12:0) (EC 2.3.1.-), encoded by g.2241.peg.15.
- Dodecanoyl-ACP (n-C12:0ACP) + H+ + Malonyl-[acyl-carrier protein] => 3-oxotetradecanoyl-ACP + Acyl carrier protein + CO2 in the cytosol. 3-oxoacyl-[acyl-carrier-protein] synthase (n-C14:0) (EC 2.3.1.86), encoded by g.2241.peg.44 and g.2241.peg.1441.
- 3-oxotetradecanoyl-ACP + H+ + NADPH <=> (R)-3-hydroxytetradecanoyl-ACP + NADP+ in the cytosol. 3-oxoacyl-[acyl-carrier-protein] reductase (n-C14:0) (EC 1.1.1.100, 2.3.1.-, 2.3.1.85), encoded by g.2241.peg.747 or g.2241.peg.167.
- H+ + NADH + (2E)-tetradecenoyl-ACP => Myristoyl-ACP (n-C14:0ACP) + NAD+ in the cytosol. Enoyl-[acyl-carrier-protein] reductase (NADH) (n-C14:0) (EC 2.3.1.-), encoded by g.2241.peg.15.
- H+ + Malonyl-[acyl-carrier protein] + Myristoyl-ACP (n-C14:0ACP) => 3-oxohexadecanoyl-ACP + Acyl carrier protein + CO2 in the cytosol. 3-oxoacyl-[acyl-carrier-protein] synthase (n-C16:0) (EC 2.3.1.86), encoded by g.2241.peg.44 and g.2241.peg.1441.
- 3-oxohexadecanoyl-ACP + H+ + NADPH <=> (R)-3-hydroxypalmitoyl-ACP + NADP+ in the cytosol. 3-oxoacyl-[acyl-carrier-protein] reductase (n-C16:0) (EC 1.1.1.100, 2.3.1.-, 2.3.1.85), encoded by g.2241.peg.747 or g.2241.peg.167.
- H+ + NADH + (2E)-hexadecenoyl-ACP => NAD+ + Palmitoyl-ACP (n-C16:0ACP) in the cytosol. Enoyl-[acyl-carrier-protein] reductase (NADH) (n-C16:0) (EC 1.3.1.9), encoded by g.2241.peg.15.
- H+ + Malonyl-[acyl-carrier protein] + Palmitoyl-ACP (n-C16:0ACP) => 3-oxostearoyl-ACP + Acyl carrier protein + CO2 in the cytosol. 3-oxoacyl-[acyl-carrier-protein] synthase (n-C18:0) (EC 2.3.1.41), encoded by g.2241.peg.1441 and g.2241.peg.44.
- 3-oxostearoyl-ACP + H+ + NADPH <=> 3-hydroxyoctodecanoyl-ACP + NADP+ in the cytosol. 3-oxoacyl-[acyl-carrier-protein] reductase (n-C18:0) (EC 1.1.1.100), encoded by g.2241.peg.747 or g.2241.peg.167.
- H+ + NADH + (2E)-octadecenoyl-ACP => NAD+ + Octadecanoyl-ACP (n-C18:0ACP) in the cytosol. Enoyl-[acyl-carrier-protein] reductase (NADH) (n-C18:0) (EC 1.3.1.9), encoded by g.2241.peg.15.
- H+ + NADH + (2E)-Hexenoyl-ACP => Hexanoyl-ACP (n-C6:0ACP) + NAD+ in the cytosol. Enoyl-[acyl-carrier-protein] reductase (NADH) (n-C6:0) (EC 2.3.1.-), encoded by g.2241.peg.15.
- H+ + Hexanoyl-ACP (n-C6:0ACP) + Malonyl-[acyl-carrier protein] => 3-oxooctanoyl-ACP + Acyl carrier protein + CO2 in the cytosol. 3-oxoacyl-[acyl-carrier-protein] synthase (n-C8:0) (EC 2.3.1.86), encoded by g.2241.peg.44 and g.2241.peg.1441.
- 3-oxooctanoyl-ACP + H+ + NADPH <=> (R)-3-hydroxyoctanoyl-ACP + NADP+ in the cytosol. 3-oxoacyl-[acyl-carrier-protein] reductase (n-C8:0) (EC 1.1.1.100, 2.3.1.-, 2.3.1.85), encoded by g.2241.peg.747 or g.2241.peg.167.
- H+ + NADH + (2E)-octenoyl-ACP => NAD+ + Octanoyl-ACP (n-C8:0ACP) in the cytosol. Enoyl-[acyl-carrier-protein] reductase (NADH) (n-C8:0) (EC 2.3.1.-), encoded by g.2241.peg.15.
- H+ + Malonyl-[acyl-carrier protein] + Octanoyl-ACP (n-C8:0ACP) => 3-oxodecanoyl-ACP + Acyl carrier protein + CO2 in the cytosol. 3-oxoacyl-[acyl-carrier-protein] synthase (n-C10:0) (EC 2.3.1.86), encoded by g.2241.peg.44 and g.2241.peg.1441.
- 3-oxodecanoyl-ACP + H+ + NADPH <=> (R)-3-hydroxydecanoyl-ACP + NADP+ in the cytosol. 3-oxoacyl-[acyl-carrier-protein] reductase (n-C10:0) (EC 1.1.1.100, 2.3.1.-, 2.3.1.85), encoded by g.2241.peg.167 or g.2241.peg.747.
- Acetyl-CoA + D-Glucosamine 1-phosphate => N-Acetyl-D-glucosamine 1-phosphate + CoA + H+ in the cytosol. Glucosamine-1-phosphate N-acetyltransferase (EC 2.3.1.157, 2.3.1.4), no gene assigned.
- N-Acetyl-D-glucosamine 1-phosphate + H+ + UTP => Diphosphate + UDP-N-acetyl-alpha-D-glucosamine(2-) in the cytosol. UDP-N-Acetylglucosamine Diphosphorylase (EC 2.7.7.23), no gene assigned.
- UDP-N-acetyl-alpha-D-glucosamine(2-) <=> UDP-N-acetyl-D-mannosamine in the cytosol. UDP-N-acetylglucosamine 2-epimerase (EC 5.1.3.14), encoded by g.2241.peg.1957.
- UDP-N-acetyl-alpha-D-glucosamine(2-) + Undecaprenyl phosphate => UMP + Undecaprenyl diphospho-N-acetyl-glucosamine in the cytosol. UDP-N-acetylglucosamine:undecaprenylphosphate N-acetylglucosamine -1-phosphate transferase, encoded by g.2241.peg.550.
- UDP-N-acetyl-alpha-D-glucosamine(2-) + Undecaprenyl-diphospho-N-acetylmuramoyl-L-alanyl-D-glutamyl-meso-2,6-diaminopimeloyl-D-alanyl-D-alanine => H+ + Undecaprenyl-diphospho-N-acetylmuramoyl-(N-acetylglucosamine)-L-ala-D-glu-meso-2,6-diaminopimeloyl-D-ala-D-ala + UDP in the cytosol. UDP-N-acetylglucosamine-N-acetylmuramyl-(pentapeptide)pyrophosphoryl-undecaprenol N-acetylglucosamine transferase (EC 2.4.1.227), encoded by g.2241.peg.1048.
- D-Fructose 6-phosphate + L-glutamine => D-Glucosamine 6-phosphate + L-glutamate in the cytosol. Glutamine-Fructose-6-Phosphate Transaminase (EC 2.6.1.16), encoded by 553174.6.864.peg.
- D-Glucosamine 1-phosphate <=> D-Glucosamine 6-phosphate in the cytosol. Phosphoglucosamine mutase (EC 5.4.2.10), encoded by 553174.6.939_3.peg.
- D-Glutamate <=> L-glutamate in the cytosol. Glutamate racemase (EC 5.1.1.3), encoded by 553174.6.1343.peg.
- GDP + H+ + D-Mannose 1-phosphate => GDP-alpha-D-mannose(2-) + phosphate in the cytosol. Mannose-1-Phosphate Guanylyltransferase (GDP) (EC 2.7.7.22), encoded by (g.2241.peg.413 or g.2241.peg.18) or (g.2241.peg.18 or g.2241.peg.413).
- GDP-alpha-D-mannose(2-) => GDP-4-dehydro-6-deoxy-alpha-D-mannose(2-) + H2O in the cytosol. GDP-D-Mannose Dehydratase (EC 4.2.1.47), encoded by g.2241.peg.784.
- H+ + NADPH + UDP-N-acetyl-3-O-(1-carboxyvinyl)-D-glucosamine => NADP+ + UDP-N-acetylmuramate in the cytosol. UDP-N-acetylenolpyruvoylglucosamine reductase (EC 1.3.1.98), encoded by g.2241.peg.969.
- L-alanine + ATP-energy + UDP-N-acetylmuramate => ADP + H+ + phosphate + UDP-N-acetylmuramoyl-L-alanine in the cytosol. UDP-N-acetylmuramoyl-L-alanine synthetase (EC 6.3.2.8), encoded by g.2241.peg.1211.
- ATP-energy + D-Glutamate + UDP-N-acetylmuramoyl-L-alanine => ADP + H+ + phosphate + UDP-N-acetylmuramoyl-L-alanyl-D-glutamate in the cytosol. UDP-N-acetylmuramoyl-L-alanyl-D-glutamate synthetase (EC 6.3.2.9), encoded by g.2241.peg.1275.
- Meso-2,6-Diaminoheptanedioate + ATP-energy + UDP-N-acetylmuramoyl-L-alanyl-D-glutamate => ADP + H+ + phosphate + UDP-N-acetylmuramoyl-L-alanyl-D-gamma-glutamyl-meso-2,6-diaminopimelate in the cytosol. UDP-N-acetylmuramoyl-L-alanyl-D-glutamyl-meso-2,6-diaminopimelate synthetase (EC 6.3.2.13), encoded by g.2241.peg.1533.
- D-Alanyl-D-alanine + ATP-energy + UDP-N-acetylmuramoyl-L-alanyl-D-gamma-glutamyl-meso-2,6-diaminopimelate => ADP + H+ + phosphate + UDP-N-acetylmuramoyl-L-alanyl-D-glutamyl-meso-2,6-diaminopimeloyl-D-alanyl-D-alanine in the cytosol. UDP-N-acetylmuramoyl-L-alanyl-D-glutamyl-meso-2,6-diaminopimeloyl-D-alanyl-D-alanine synthetase (EC 6.3.2.10), encoded by g.2241.peg.1956 or g.2241.peg.271.
- Undecaprenyl phosphate + UDP-N-acetylmuramoyl-L-alanyl-D-glutamyl-meso-2,6-diaminopimeloyl-D-alanyl-D-alanine => Undecaprenyl-diphospho-N-acetylmuramoyl-L-alanyl-D-glutamyl-meso-2,6-diaminopimeloyl-D-alanyl-D-alanine + UMP in the cytosol. Phospho-N-acetylmuramoyl-pentapeptide-transferase (meso-2,6-diaminopimelate) (EC 2.7.8.13), encoded by g.2241.peg.1642.
- H2O + Undecaprenyl diphosphate => H+ + phosphate + Undecaprenyl phosphate in the cytosol. Undecaprenyl-diphosphatase, encoded by g.2241.peg.1165.
- DTTP + D-Glucose 1-phosphate + H+ => DTDP-glucose(2-) + Diphosphate in the cytosol. Glucose-1-Phosphate Thymidylyltransferase (EC 2.7.7.24), encoded by g.2241.peg.1544.
- DTDP-glucose(2-) => DTDP-4-dehydro-6-deoxy-alpha-D-glucose(2-) + H2O in the cytosol. DTDPglucose 4, 6-Dehydratase (EC 4.2.1.46), encoded by g.2241.peg.1986 or g.2241.peg.46.
- DTDP-4-dehydro-6-deoxy-alpha-D-glucose(2-) => DTDP-4-dehydro-6-deoxy-L-mannose(2-) in the cytosol. DTDP-4-Dehydrorhamnose 3, 5-Epimerase (EC 5.1.3.13), encoded by g.2241.peg.237.

Subsystem: Cell Envelope Biosynthesis